maintenance in Arabidopsis thaliana
Subsystem of Arnold2014_WT_cold_Loopless_Cyclic_Nmin (HAHerrmann/FluxSamplingCol0Fum2), a genome-scale metabolic model of Arabidopsis thaliana. It holds 3 reactions.

- H2O, water + ATP → ADP + Orthophosphate + H+, proton in the cytosol. Maintenance, no gene assigned. Closed in the default model.
- H2O, water + ATP → ADP + Orthophosphate + H+, proton in the chloroplast. Maintenance, no gene assigned. Closed in the default model.
- ATP + H2O, water → H+, proton + ADP + Orthophosphate in the mitochondrion. Maintenance, no gene assigned. Closed in the default model.